A KEGG organism pathway
Organism: Alteromonas stellipolaris LMG 21861 (Prokaryotes > Bacteria > other Gammaproteobacteria > Alteromonas)
The steps and any description are KEGG's general ones. This genome's genes are matched to them by orthology.

## Reaction sequence 1
(1) Nitrate <=> Nitrite. Nitrite + Acceptor + H2O <=> Nitrate + Reduced acceptor (R00798, EC 1.7.99.-). Catalysed by assimilatory nitrate reductase catalytic subunit: AVL57_04540.
(2) Nitrite => Ammonia. Ammonia + 3 NAD+ + 2 H2O <=> Nitrite + 3 NADH + 3 H+ (R00787, EC 1.7.1.15). Catalysed by nitrite reductase (NADH) large subunit: AVL57_04530; nitrite reductase (NADH) small subunit: AVL57_04535.

## Further reactions
Ammonia => L-Glutamine. ATP + L-Glutamate + Ammonia <=> ADP + Orthophosphate + L-Glutamine (R00253, EC 6.3.1.2). Catalysed by glutamine synthetase: glnA (AVL57_17100).
L-Glutamate <=> Ammonia. L-Glutamate + NAD+ + H2O <=> 2-Oxoglutarate + Ammonia + NADH + H+ (R00243, EC 1.4.1.2). Catalysed by glutamate dehydrogenase: AVL57_06305.
L-Glutamate <=> Ammonia. L-Glutamate + NADP+ + H2O <=> 2-Oxoglutarate + Ammonia + NADPH + H+ (R00248, EC 1.4.1.13). Catalysed by glutamate synthase (NADPH) large chain: gltB (AVL57_16880); glutamate synthase (NADPH) small chain: AVL57_16885.
L-Glutamine => L-Glutamate. 2 L-Glutamate + NADP+ <=> L-Glutamine + 2-Oxoglutarate + NADPH + H+ (R00114, EC 1.4.1.13). Catalysed by glutamate synthase (NADPH) large chain: gltB; glutamate synthase (NADPH) small chain: AVL57_16885.
CO2 => HCO3-. HCO3- + H+ <=> CO2 + H2O (R10092, EC 4.2.1.1). Catalysed by carbonic anhydrase: AVL57_10820.
HCO3- + Cyanate => Carbamate. Cyanate + H+ + HCO3- <=> CO2 + Carbamate (R03546, EC 4.2.1.104). Catalysed by cyanate lyase: AVL57_08905.

## Other genes on the map
AVL57_04560: nitrate ABC transporter substrate-binding protein [K15576]
AVL57_04565: nitrate ABC transporter permease [K15577]
AVL57_04570: bacitracin ABC transporter ATP-binding protein [K15578; EC 7.3.2.4]

Name of this pathway: Nitrogen metabolism - Alteromonas stellipolaris LMG 21861
KEGG pathway asq00910
Class: Metabolism > Energy metabolism
